Results_151006_Anaerobic_0.25_iMM904_NADcorrected_1127_FTHFLm_g_m_n_c (tlawrence3/Tasmanian-Devil): Transport, Mitochondrial
Organism: Saccharomyces cerevisiae S288C
57 reactions and 6 genes.
The model file names no subsystems; reactions are grouped by the subsystem or pathway that their identifiers have in BiGG, VMH, KEGG or MetaCyc, so a group may be only a fragment of its pathway.

reaction | equation | compartment | EC | gene rule | PMID
R_2DDA7Ptm: 2 Dehydro 3 deoxy D arabino heptonate7 phohsphate mitochondrial transport via diffusion | 2 Dehydro 3 deoxy D arabino heptonate 7 phosphate [cytosol] <=> 2 Dehydro 3 deoxy D arabino heptonate 7 phosphate [mitochondrion] | several | - | - | -
R_2MBALDtm: 2 Methylbutanal transport  mitochondrial | 2_methylbutyraldehyde [cytosol] <=> 2_methylbutyraldehyde [mitochondrion] | several | - | - | -
R_2MBTOHtm: 2 methyl 1 butanol transport  mitochondrial | 2 methyl 1 butanol [cytosol] <=> 2 methyl 1 butanol [mitochondrion] | several | - | - | -
R_2MPPALtm: 2 methylpropanal transport  mitochondrial | 2_methylpropanal [cytosol] <=> 2_methylpropanal [mitochondrion] | several | - | - | -
R_2OBUTtm: 2obut transporter  mitochondrial | 2_Oxobutanoate [cytosol] <=> 2_Oxobutanoate [mitochondrion] | several | - | - | -
R_2PHETOHtm: 2 phenylethanol reversible transport  mitochondrial | 2_phenylethanol [mitochondrion] <=> 2_phenylethanol [cytosol] | several | - | - | -
R_34HPPt2m: 3  4 hydroxyphenyl pyruvate mitochondrial transport via proton symport | 3 4 Hydroxyphenyl pyruvate [cytosol] <=> 3 4 Hydroxyphenyl pyruvate [mitochondrion] | several | - | - | -
R_3C3HMPtm: 2 Isopropylmalate transport  diffusion  mitochondrial | 3 Carboxy 3 hydroxy 4 methylpentanoate [cytosol] <=> 3 Carboxy 3 hydroxy 4 methylpentanoate [mitochondrion] | several | - | - | -
R_3DH5HPBtm: 3 Hexaprenyl 4 5 dihydroxybenzoate transport  mitochondrial | 3 Hexaprenyl 4 5 dihydroxybenzoate [cytosol] <=> 3 Hexaprenyl 4 5 dihydroxybenzoate [mitochondrion] | several | - | - | -
R_3MBALDtm: 3 methylbutanal transport  mitochondrial | 3_Methylbutanal [cytosol] <=> 3_Methylbutanal [mitochondrion] | several | - | - | -
R_3MOBtm: 3 methyl 2 oxobutanoate transport  diffusion  mitochondrial | 3 Methyl 2 oxobutanoate [cytosol] <=> 3 Methyl 2 oxobutanoate [mitochondrion] | several | - | - | -
R_3MOPtm: 3 Methyl 2 oxopentanoate transport  diffusion  mitochondrial | S 3 Methyl 2 oxopentanoate [cytosol] <=> S 3 Methyl 2 oxopentanoate [mitochondrion] | several | - | - | -
R_3OPHB_5tm: 3 Octaprenyl 4 hydroxybenzoate mitochondrial transport | 3 Hexaprenyl 4 hydroxybenzoate [cytosol] <=> 3 Hexaprenyl 4 hydroxybenzoate [mitochondrion] | several | - | - | -
R_4ABZtm: 4 Aminobenzoate mitochondrial transport via diffusion | 4_Aminobenzoate [cytosol] <=> 4_Aminobenzoate [mitochondrion] | several | - | - | -
R_4HBZtm: 4 Hydroxybenzoate mitochondrial transport | 4_Hydroxybenzoate [cytosol] <=> 4_Hydroxybenzoate [mitochondrion] | several | - | - | -
R_ACALDtm: Acetaldehyde mitochondrial diffusion | Acetaldehyde [mitochondrion] <=> Acetaldehyde [cytosol] | several | - | - | -
R_ACRNtm: O acetylcarnintine transport into mitochondria via diffusion | O_Acetylcarnitine [cytosol] => O_Acetylcarnitine [mitochondrion] | several | - | - | -
R_ACtm: Acetate transport  mitochondrial | Acetate [cytosol] <=> Acetate [mitochondrion] | several | - | - | -
R_AHCYStm: S adenosyl L homocysteine reversible transport  mitochondrial | S Adenosyl L homocysteine [cytosol] <=> S Adenosyl L homocysteine [mitochondrion] | several | - | - | -
R_ALAtmi: Alanine transport from mitochondia to cytoplasm | L_Alanine [mitochondrion] => L_Alanine [cytosol] | several | - | - | -
R_AMETtm: S Adenosyl L methionine reversible transport  mitochondrial | S Adenosyl L methionine [cytosol] <=> S Adenosyl L methionine [mitochondrion] | several | - | PET8 | -
R_CITtbm: Citrate transport  mitochondrial | Citrate [cytosol] + Phosphoenolpyruvate [mitochondrion] <=> Citrate [mitochondrion] + Phosphoenolpyruvate [cytosol] | several | - | CTP1 | -
R_CITtam: Citrate transport  mitochondrial | Citrate [cytosol] + L_Malate [mitochondrion] <=> Citrate [mitochondrion] + L_Malate [cytosol] | several | - | CTP1 | -
R_CITtcm: Citrate transport  mitochondrial | Citrate [cytosol] + Isocitrate [mitochondrion] <=> Citrate [mitochondrion] + Isocitrate [cytosol] | several | - | CTP1 | -
R_MALtm: Malate transport  mitochondrial | L_Malate [cytosol] <=> L_Malate [mitochondrion] | several | - | DIC1 | -
R_CO2tm: CO2 transport  diffusion   mitochondrial | CO2 [cytosol] <=> CO2 [mitochondrion] | several | - | - | -
R_CRNtim: L carnitine transport out of mitochondria via diffusion | L_Carnitine [mitochondrion] => L_Carnitine [cytosol] | several | - | - | -
R_DHAPtm: Dihydroxyacetone phosphate transport  mitochondrial | Dihydroxyacetone_phosphate [mitochondrion] => Dihydroxyacetone_phosphate [cytosol] | several | - | - | -
R_DHNPTtm: Dhnpt mitochondrial transport | Dihydroneopterin [cytosol] <=> Dihydroneopterin [mitochondrion] | several | 5.1.99. | - | -
R_DHPTtm: Dihydropteroate mitochondrial transport via diffusion | Dihydropteroate [cytosol] <=> Dihydropteroate [mitochondrion] | several | - | - | -
R_D_LACtm: D lactate transport  mitochondrial | D_Lactate [cytosol] <=> D_Lactate [mitochondrion] | several | - | - | -
R_D_LACt2m: D lactatepyruvate antiport  mitochondrial | D_Lactate [cytosol] + Pyruvate [mitochondrion] <=> D_Lactate [mitochondrion] + Pyruvate [cytosol] | several | - | - | -
R_PYRt2m: Pyruvate mitochondrial transport via proton symport | Pyruvate [cytosol] <=> Pyruvate [mitochondrion] | several | - | - | -
R_E4Ptm: D erythrose 4 phosphate mtiochondrial transport via diffusion | D Erythrose 4 phosphate [cytosol] <=> D Erythrose 4 phosphate [mitochondrion] | several | - | - | -
R_ETOHtm: Ethanol transport to mitochondria  diffusion | Ethanol [cytosol] <=> Ethanol [mitochondrion] | several | - | - | -
R_FORtm: Formate mitochondrial transport | Formate [mitochondrion] => Formate [cytosol] | several | - | - | -
R_FRDcm: Fumarate reductase  cytosolicmitochondrial | Fumarate => Succinate | cytosol | 1.3.5.1, 1.3.99.1 | FRD1 | -
R_SUCCtm: Succinate transport  mitochondrial | Succinate [cytosol] => Succinate [mitochondrion] | several | - | DIC1 | -
R_GCALDtm: Glycoaldehyde mitochondrial transport | Glycolaldehyde [cytosol] <=> Glycolaldehyde [mitochondrion] | several | - | - | -
R_GLUt5m: L glutamate transport into mitochondria via hydroxide ion antiport | L_Glutamate [cytosol] => L_Glutamate [mitochondrion] | several | - | - | -
R_GLUt7m: Glutamate transport  uniporter   mitochondrial | L_Glutamate [cytosol] => L_Glutamate [mitochondrion] | several | - | AGC1 | -
R_GLYC3Ptm: Glycerol 3 phosphate shuttle | Glycerol 3 phosphate [cytosol] => Glycerol 3 phosphate [mitochondrion] | several | - | - | -
R_GLYt2m: Glycine mitochondrial transport via proton symport | Glycine [cytosol] <=> Glycine [mitochondrion] | several | - | - | -
R_IAMOHtm: Isoamyl alcohol transport  mitochondrial | Isoamyl_alcohol [cytosol] <=> Isoamyl_alcohol [mitochondrion] | several | - | - | -
R_IBUTOHtm: Isobutyl alcohol transport  mitochondrial | isobutyl_alcohol [cytosol] <=> isobutyl_alcohol [mitochondrion] | several | - | - | -
R_ID3ACALDtm: Indole 3 acetaldehyde mitochondrial transport via diffusion | Indole 3 acetaldehyde [cytosol] <=> Indole 3 acetaldehyde [mitochondrion] | several | - | - | -
R_ILEtmi: Isoleucine transport from mitochondria to cytosol | L_Isoleucine [mitochondrion] => L_Isoleucine [cytosol] | several | - | - | -
R_IND3ETHtm: Tryptophol transport  mitochondrial | Indole 3 ethanol [cytosol] <=> Indole 3 ethanol [mitochondrion] | several | - | - | -
R_IPDPtm: Isopentenyl diphosphate transport  mitochondrial | Isopentenyl_diphosphate [cytosol] <=> Isopentenyl_diphosphate [mitochondrion] | several | - | - | -
R_OAAt2m: Oxaloacetate transport  mitochondrial | Oxaloacetate [cytosol] <=> Oxaloacetate [mitochondrion] | several | - | OAC1 | -
R_PACALDtm: Phenylacetaldehyde transport  mitochondrial | Phenylacetaldehyde [cytosol] <=> Phenylacetaldehyde [mitochondrion] | several | - | - | -
R_PENDPtm: All trans Pentaprenyl diphosphate transport  mitochondrial | all trans Pentaprenyl diphosphate [cytosol] <=> all trans Pentaprenyl diphosphate [mitochondrion] | several | - | - | -
R_SERt2m: Serine mitochondrial transport via proton symport | L_Serine [cytosol] <=> L_Serine [mitochondrion] | several | - | - | -
R_THRt2m: Threonine mitochondrial transport via proton symport | L_Threonine [cytosol] <=> L_Threonine [mitochondrion] | several | - | - | -
R_VALt2m: Valine reversible mitochondrial transport via proton symport | L_Valine [cytosol] <=> L_Valine [mitochondrion] | several | - | - | -
R_ASPGLU2m: Aspartate glutamate transporter | L_Aspartate [mitochondrion] + L_Glutamate [cytosol] => L_Aspartate [cytosol] + L_Glutamate [mitochondrion] | several | - | AGC1 | -
R_ASPt2m: Aspartate mitochondrial transport via proton symport | L_Aspartate [cytosol] <=> L_Aspartate [mitochondrion] | several | - | - | -

Genes: PET8, AGC1, CTP1, FRD1, DIC1, OAC1